Vitamin B6 metabolism in Bacillus megaterium DSM319
Subsystem of AGORA 1.03 Bacillus megaterium DSM319, a genome-scale metabolic model of Bacillus megaterium DSM319. It holds 8 reactions and 13 genes.

1. Erythrose 4-phosphate dehydrogenase, EC 1.2.1.72
   D-Erythrose 4-phosphate + H2O + NAD+ ⇌ 4-Phospho-D-erythronate + 2 H+ + NADH  (cytosol)
   Genes: 592022.4.peg.5016

2. Erythronate 4-phosphate (4per) dehydrogenase, EC 1.1.1.290
   4-Phospho-D-erythronate + NAD+ ⇌ H+ + NADH + 2-Oxo-3-hydroxy-4-phosphobutanoate  (cytosol)
   Genes: 592022.4.peg.2337 or 592022.4.peg.310 or 592022.4.peg.3502 or 592022.4.peg.4348

3. O-Phospho-4-hydroxy-L-threonine:2-oxoglutarate aminotransferase, EC 2.6.1.52
   L-glutamate(1-) + 2-Oxo-3-hydroxy-4-phosphobutanoate ⇌ 2-Oxoglutarate + O-Phospho-4-hydroxy-L-threonine  (cytosol)
   Genes: 592022.4.peg.518

4. 4-Hydroxy-L-threonine synthase, EC 4.2.3, 4.2.3.1
   H2O + O-Phospho-4-hydroxy-L-threonine → 4-Hydroxy-L-threonine + phosphate  (cytosol)
   Genes: g.2568.peg.4093 or g.2568.peg.2091

5. Pyridoxine biosynthesis glutamine amidotransferase
   Glyceraldehyde 3-phosphate + L-glutamine + D-ribulose 5-phosphate(2-) → L-glutamate(1-) + 3 H2O + H+ + phosphate + Pyridoxal 5-phosphate  (cytosol)
   Genes: g.2568.peg.201 or (g.2568.peg.525 or g.2568.peg.1975)

6. Pyridoxamine Kinase, EC 2.7.1.35
   ATP + Pyridoxamine → ADP + H+ + Pyridoxamine 5-phosphate  (cytosol)
   Genes: g.2568.peg.4461

7. Pyridoxal Kinase, EC 2.7.1.35
   ATP + Pyridoxal → ADP + H+ + Pyridoxal 5-phosphate  (cytosol)
   Genes: 592022.4.peg.5180

8. Pyridoxine Kinase, EC 2.7.1.35
   ATP + Pyridoxine → ADP + H+ + Pyridoxine 5-phosphate  (cytosol)
   Genes: g.2568.peg.4461